# Cysteine and methionine metabolism - Agaricus bisporus var. bisporus H97
KEGG pathway abv00270
Organism: Agaricus bisporus var. bisporus H97 (Eukaryotes > Fungi > Basidiomycetes > Agaricomycetes)
Derived from the reference map by orthology, which does not show that the pathway is active here.
Class: Metabolism > Amino acid metabolism

Methionine degradation (module M00035, complete in this genome):
1) L-Methionine => S-Adenosyl-L-methionine. Orthophosphate + Diphosphate + S-Adenosyl-L-methionine <=> ATP + L-Methionine + H2O (R00177, EC 2.5.1.6). Catalysed by S-adenosylmethionine synthetase: AGABI2DRAFT_225147 (AGABI2DRAFT225147), AGABI2DRAFT_190260 (AGABI2DRAFT190260).
2) S-Adenosyl-L-methionine => S-Adenosyl-L-homocysteine. S-Adenosyl-L-methionine + DNA cytosine <=> S-Adenosyl-L-homocysteine + 5-Methylcytosine in DNA (R04858, EC 2.1.1.37). Catalysed by DNA (cytosine-5)-methyltransferase 1: AGABI2DRAFT_113733 (AGABI2DRAFT113733), AGABI2DRAFT_115056 (AGABI2DRAFT115056).
3) S-Adenosyl-L-homocysteine => L-Homocysteine. S-Adenosyl-L-homocysteine + H2O <=> Adenosine + L-Homocysteine (R00192, EC 3.13.2.1). Catalysed by adenosylhomocysteinase: AGABI2DRAFT_225819 (AGABI2DRAFT225819), AGABI2DRAFT_138150 (AGABI2DRAFT138150).
4) L-Serine + L-Homocysteine => L-Cystathionine. L-Serine + L-Homocysteine <=> L-Cystathionine + H2O (R01290, EC 4.2.1.22). Catalysed by cystathionine beta-synthase: AGABI2DRAFT_205908 (AGABI2DRAFT205908).

Methionine salvage pathway (module M00034, partly present):
1) L-Methionine => S-Adenosyl-L-methionine. Reaction R00177 (AGABI2DRAFT_225147, AGABI2DRAFT_190260), as in step 1 of module M00035.
2) S-Adenosyl-L-methionine => S-Adenosylmethioninamine. S-Adenosyl-L-methionine + H+ <=> S-Adenosylmethioninamine + CO2 (R00178, EC 4.1.1.50). Catalysed by S-adenosylmethionine decarboxylase: AGABI2DRAFT_178340 (AGABI2DRAFT178340).
3) S-Adenosylmethioninamine => 5'-Methylthioadenosine. S-Adenosylmethioninamine + Putrescine <=> 5'-Methylthioadenosine + Spermidine (R01920, EC 2.5.1.16). Catalysed by spermidine synthase / saccharopine dehydrogenase (NADP+, L-glutamate-forming): AGABI2DRAFT_184364 (AGABI2DRAFT184364).
4) 5'-Methylthioadenosine => 5-Methylthio-D-ribose. Reaction R01401. No gene is listed for this step.
5) 5-Methylthio-D-ribose => S-Methyl-5-thio-D-ribose 1-phosphate. Reaction R04143. No gene is listed for this step.
  Alternative to steps 4-5: 5'-Methylthioadenosine => S-Methyl-5-thio-D-ribose 1-phosphate. 5'-Methylthioadenosine + Orthophosphate <=> Adenine + S-Methyl-5-thio-D-ribose 1-phosphate (R01402, EC 2.4.2.28). Catalysed by 5'-methylthioadenosine phosphorylase: AGABI2DRAFT_196202 (AGABI2DRAFT196202).
6) S-Methyl-5-thio-D-ribose 1-phosphate <=> S-Methyl-5-thio-D-ribulose 1-phosphate (R04420, EC 5.3.1.23). Catalysed by methylthioribose-1-phosphate isomerase: AGABI2DRAFT_185156 (AGABI2DRAFT185156).
7) S-Methyl-5-thio-D-ribulose 1-phosphate => 2,3-Diketo-5-methylthiopentyl-1-phosphate. S-Methyl-5-thio-D-ribulose 1-phosphate <=> 2,3-Diketo-5-methylthiopentyl-1-phosphate + H2O (R07392, EC 4.2.1.109). Catalysed by methylthioribulose-1-phosphate dehydratase: AGABI2DRAFT_193924 (AGABI2DRAFT193924).
8) 2,3-Diketo-5-methylthiopentyl-1-phosphate => 2-Hydroxy-3-keto-5-methylthiopentenyl-1-phosphate. Reaction R07393. No gene is listed for this step.
9) 2-Hydroxy-3-keto-5-methylthiopentenyl-1-phosphate => 1,2-Dihydroxy-5-(methylthio)pent-1-en-3-one. Reaction R07394. No gene is listed for this step.
10) 1,2-Dihydroxy-5-(methylthio)pent-1-en-3-one => 4-Methylthio-2-oxobutanoic acid. 1,2-Dihydroxy-5-(methylthio)pent-1-en-3-one + Oxygen <=> 4-Methylthio-2-oxobutanoic acid + Formate (R07364, EC 1.13.11.54). Catalysed by 1,2-dihydroxy-3-keto-5-methylthiopentene dioxygenase: AGABI2DRAFT_195510 (AGABI2DRAFT195510).
11) 4-Methylthio-2-oxobutanoic acid => L-Methionine. Reaction R07396 or R12507. No gene is listed for this step.

Methionine biosynthesis, aspartate => homoserine => methionine (module M00017, partly present):
1) L-Aspartate => 4-Phospho-L-aspartate. ATP + L-Aspartate <=> ADP + 4-Phospho-L-aspartate (R00480, EC 2.7.2.4). Catalysed by aspartate kinase: AGABI2DRAFT_208605 (AGABI2DRAFT208605).
2) 4-Phospho-L-aspartate => L-Aspartate 4-semialdehyde. L-Aspartate 4-semialdehyde + Orthophosphate + NADP+ <=> 4-Phospho-L-aspartate + NADPH + H+ (R02291, EC 1.2.1.11). Catalysed by aspartate-semialdehyde dehydrogenase: AGABI2DRAFT_122779 (AGABI2DRAFT122779).
3) L-Aspartate 4-semialdehyde <=> L-Homoserine. L-Homoserine + NAD+ <=> L-Aspartate 4-semialdehyde + NADH + H+ (R01773, EC 1.1.1.3). Catalysed by homoserine dehydrogenase: AGABI2DRAFT_194247 (AGABI2DRAFT194247). Alternatively: L-Homoserine + NADP+ <=> L-Aspartate 4-semialdehyde + NADPH + H+ (R01775, EC 1.1.1.3). Catalysed by homoserine dehydrogenase: AGABI2DRAFT_194247.
4) L-Homoserine <=> O-Succinyl-L-homoserine. Succinyl-CoA + L-Homoserine <=> CoA + O-Succinyl-L-homoserine (R01777, EC 2.3.1.46). Catalysed by homoserine O-acetyltransferase/O-succinyltransferase: AGABI2DRAFT_184355 (AGABI2DRAFT184355).
5) O-Succinyl-L-homoserine => L-Cystathionine. O-Succinyl-L-homoserine + L-Cysteine <=> L-Cystathionine + Succinate (R03260, EC 2.5.1.48). Catalysed by cystathionine gamma-synthase: AGABI2DRAFT_224770 (AGABI2DRAFT224770), AGABI2DRAFT_194632 (AGABI2DRAFT194632), AGABI2DRAFT_202594 (AGABI2DRAFT202594).
6) From the product of step 3: L-Homoserine => O-Phospho-L-homoserine. Reaction R01771. No gene is listed for this step.
7) O-Phospho-L-homoserine => L-Cystathionine. Reaction R13363. No gene is listed for this step.
8) L-Cystathionine => L-Homocysteine. Reaction R01286. No gene is listed for this step.
9) L-Homocysteine => L-Methionine. 5-Methyltetrahydropteroyltri-L-glutamate + L-Homocysteine <=> Tetrahydropteroyltri-L-glutamate + L-Methionine (R04405, EC 2.1.1.14). Catalysed by 5-methyltetrahydropteroyltriglutamate--homocysteine methyltransferase: AGABI2DRAFT_192001 (AGABI2DRAFT192001).

Further reactions:
  L-Cystathionine <=> L-Cysteine. L-Cystathionine + H2O <=> L-Cysteine + Ammonia + 2-Oxobutanoate (R01001, EC 4.4.1.1). Catalysed by cystathionine gamma-lyase: AGABI2DRAFT_209095 (AGABI2DRAFT209095).
  O-Acetyl-L-serine + Hydrogen sulfide => L-Cysteine. O-Acetyl-L-serine + Hydrogen sulfide <=> L-Cysteine + Acetate (R00897, EC 2.5.1.47). Catalysed by cysteine synthase: AGABI2DRAFT_192586 (AGABI2DRAFT192586), AGABI2DRAFT_150561 (AGABI2DRAFT150561); O-acetylhomoserine/O-acetylserine sulfhydrylase: AGABI2DRAFT_139240 (AGABI2DRAFT139240).
  1,2-Dihydroxy-5-(methylthio)pent-1-en-3-one => 3-(Methylthio)propanoate. 1,2-Dihydroxy-5-(methylthio)pent-1-en-3-one + Oxygen <=> 3-(Methylthio)propanoate + Formate + CO (R07363, EC 1.13.11.53). Catalysed by 1,2-dihydroxy-3-keto-5-methylthiopentene dioxygenase: AGABI2DRAFT_195510.
  L-Homocysteine => L-Methionine. S-Methyl-L-methionine + L-Homocysteine <=> 2 L-Methionine (R11063, EC 2.1.1.10). Catalysed by homocysteine S-methyltransferase: AGABI2DRAFT_185360 (AGABI2DRAFT185360).
  L-Homoserine => O-Acetyl-L-homoserine. Acetyl-CoA + L-Homoserine <=> CoA + O-Acetyl-L-homoserine (R01776, EC 2.3.1.31). Catalysed by homoserine O-acetyltransferase/O-succinyltransferase: AGABI2DRAFT_184355.
  O-Acetyl-L-homoserine => L-Homocysteine. O-Acetyl-L-homoserine + Thiosulfate + Thioredoxin + H+ <=> L-Homocysteine + Sulfite + Thioredoxin disulfide + Acetate (R02026). Catalysed by cystathionine gamma-synthase: AGABI2DRAFT_224770, AGABI2DRAFT_194632, AGABI2DRAFT_202594.
  O-Acetyl-L-homoserine => L-Cystathionine. O-Acetyl-L-homoserine + L-Cysteine <=> L-Cystathionine + Acetate (R03217, EC 2.5.1.48). Catalysed by cystathionine gamma-synthase: AGABI2DRAFT_224770, AGABI2DRAFT_194632, AGABI2DRAFT_202594.
  O-Succinyl-L-homoserine => 2-Oxobutanoate. O-Succinyl-L-homoserine + H2O <=> 2-Oxobutanoate + Succinate + Ammonia (R00999, EC 2.5.1.48). Catalysed by cystathionine gamma-synthase: AGABI2DRAFT_224770, AGABI2DRAFT_194632, AGABI2DRAFT_202594.
  2-Oxobutanoate <=> (S)-2-Aminobutanoate. (S)-2-Aminobutanoate + 2-Oxoglutarate <=> 2-Oxobutanoate + L-Glutamate (R10991, EC 2.6.1.42). Catalysed by branched-chain amino acid aminotransferase: AGABI2DRAFT_190047 (AGABI2DRAFT190047), AGABI2DRAFT_195528 (AGABI2DRAFT195528).
  (S)-2-Aminobutanoate => gamma-L-Glutamyl-L-2-aminobutyrate. ATP + L-Glutamate + (S)-2-Aminobutanoate <=> ADP + Orthophosphate + gamma-L-Glutamyl-L-2-aminobutyrate (R10993, EC 6.3.2.2). Catalysed by glutamate---cysteine ligase catalytic subunit: AGABI2DRAFT_203941 (AGABI2DRAFT203941).
  gamma-L-Glutamyl-L-2-aminobutyrate => Ophthalmate. ATP + gamma-L-Glutamyl-L-2-aminobutyrate + Glycine <=> ADP + Orthophosphate + Ophthalmate (R10994, EC 6.3.2.3). Catalysed by glutathione synthase: AGABI2DRAFT_224431 (AGABI2DRAFT224431).
  O-Succinyl-L-homoserine => L-Homocysteine. O-Succinyl-L-homoserine + Hydrogen sulfide <=> L-Homocysteine + Succinate (R01288, EC 2.5.1.48). Catalysed by cystathionine gamma-synthase: AGABI2DRAFT_224770, AGABI2DRAFT_194632, AGABI2DRAFT_202594.
  L-Cysteine <=> Pyruvate. L-Cysteine + H2O <=> Hydrogen sulfide + Pyruvate + Ammonia (R00782, EC 4.4.1.1). Catalysed by cystathionine gamma-lyase: AGABI2DRAFT_209095.
  3-Sulfino-L-alanine => 3-Sulfinylpyruvate. 3-Sulfino-L-alanine + 2-Oxoglutarate <=> 3-Sulfinylpyruvate + L-Glutamate (R02619, EC 2.6.1.1). Catalysed by aspartate aminotransferase, cytoplasmic: AGABI2DRAFT_190572 (AGABI2DRAFT190572); aspartate aminotransferase, mitochondrial: AGABI2DRAFT_189667 (AGABI2DRAFT189667).
  Mercaptopyruvate => Pyruvate. Mercaptopyruvate + Thioredoxin <=> Hydrogen sulfide + Pyruvate + Thioredoxin disulfide (R03105, EC 2.8.1.2). Catalysed by thiosulfate/3-mercaptopyruvate sulfurtransferase: AGABI2DRAFT_190040 (AGABI2DRAFT190040).
  L-Cysteine <=> Mercaptopyruvate. L-Cysteine + 2-Oxoglutarate <=> Mercaptopyruvate + Glutamate (R00896, EC 2.6.1.1). Catalysed by aspartate aminotransferase, cytoplasmic: AGABI2DRAFT_190572; aspartate aminotransferase, mitochondrial: AGABI2DRAFT_189667.
  L-Cysteate <=> 3-Sulfopyruvate. L-Cysteate + 2-Oxoglutarate <=> 3-Sulfopyruvate + L-Glutamate (R02433, EC 2.6.1.1). Catalysed by aspartate aminotransferase, cytoplasmic: AGABI2DRAFT_190572; aspartate aminotransferase, mitochondrial: AGABI2DRAFT_189667.
  L-Cystine => Thiocysteine. L-Cystine + H2O <=> Pyruvate + Ammonia + Thiocysteine (R02408, EC 4.4.1.1). Catalysed by cystathionine gamma-lyase: AGABI2DRAFT_209095.
  L-Serine => Dehydroalanine. L-Serine <=> Dehydroalanine + H2O (R00590, EC 4.3.1.17). Catalysed by L-serine/L-threonine ammonia-lyase: AGABI2DRAFT_200095 (AGABI2DRAFT200095).
  O-Phospho-L-serine <=> 3-Phosphonooxypyruvate. O-Phospho-L-serine + 2-Oxoglutarate <=> 3-Phosphonooxypyruvate + L-Glutamate (R04173, EC 2.6.1.52). Catalysed by phosphoserine aminotransferase: AGABI2DRAFT_190814 (AGABI2DRAFT190814).
  3-Phosphonooxypyruvate <=> 3-Phospho-D-glycerate. 3-Phospho-D-glycerate + NAD+ <=> 3-Phosphonooxypyruvate + NADH + H+ (R01513, EC 1.1.1.95). Catalysed by D-3-phosphoglycerate dehydrogenase / 2-oxoglutarate reductase: AGABI2DRAFT_60912 (AGABI2DRAFT60912).
  O-Phospho-L-serine => L-Cysteine. O-Phospho-L-serine + Hydrogen sulfide <=> L-Cysteine + Orthophosphate (R07274, EC 2.5.1.47). Catalysed by cysteine synthase: AGABI2DRAFT_192586, AGABI2DRAFT_150561.
  (2R)-3-Sulfolactate <=> 3-Sulfopyruvate. (2R)-3-Sulfolactate + NAD+ <=> 3-Sulfopyruvate + NADH + H+ (R07136, EC 1.1.1.37). Catalysed by malate dehydrogenase: AGABI2DRAFT_192140 (AGABI2DRAFT192140), AGABI2DRAFT_187815 (AGABI2DRAFT187815).

Other genes on the map:
  AGABI2DRAFT_191838 (AGABI2DRAFT191838): hypothetical protein [K00838; EC 2.6.1.57, 2.6.1.39, 2.6.1.27, 2.6.1.5]

Modules complete in this genome:
  Methionine degradation (M00035)
  Cysteine biosynthesis, homocysteine + serine => cysteine (M00338)
